A KEGG organism pathway
Organism: Lactiplantibacillus plantarum ST-III (Prokaryotes > Bacteria > Bacilli > Lactiplantibacillus)
Genes are placed on KEGG's reference pathway by orthology. The organism may not use every step.

Reactions:
* 1-Acyl-sn-glycerol 3-phosphate => Phosphatidate. Phosphatidate + CoA <=> 1-Acyl-sn-glycerol 3-phosphate + Acyl-CoA (R02241, EC 2.3.1.51). Catalysed by 1-acyl-sn-glycerol-3-phosphate acyltransferase: plsC (LPST_C1649).
* Glycerol => sn-Glycerol 3-phosphate. ATP + Glycerol <=> ADP + sn-Glycerol 3-phosphate (R00847, EC 2.7.1.30). Catalysed by glycerol kinase: glpK (LPST_C0312), glpK (LPST_C0654).
* Acyl phosphate + sn-Glycerol 3-phosphate => 1-Acyl-sn-glycerol 3-phosphate. Acyl phosphate + sn-Glycerol 3-phosphate <=> 1-Acyl-sn-glycerol 3-phosphate + Orthophosphate (R12241, EC 2.3.1.275). Catalysed by acyl phosphate:glycerol-3-phosphate acyltransferase: LPST_C1477.
* 1,2-Diacyl-sn-glycerol => Phosphatidate. ATP + 1,2-Diacyl-sn-glycerol <=> ADP + Phosphatidate (R02240, EC 2.7.1.107). Catalysed by diacylglycerol kinase (ATP): LPST_C0923.
* Diglucosyldiacylglycerol => Glycerophosphoglycoglycerolipid. Phosphatidylglycerol + Diglucosyldiacylglycerol <=> 1,2-Diacyl-sn-glycerol + Glycerophosphoglycoglycerolipid (R05081, EC 2.7.8.20). Catalysed by lipoteichoic acid synthase: LPST_C1041, LPST_C2125.
* Digalactosyl-diacylglycerol => 1,2-Diacyl-3-beta-D-galactosyl-sn-glycerol. Digalactosyl-diacylglycerol + H2O <=> 1,2-Diacyl-3-beta-D-galactosyl-sn-glycerol + D-Galactose (R04470, EC 3.2.1.22). Catalysed by alpha-galactosidase: melA (LPST_C2855).
* 1,2-Diacyl-sn-glycerol => 1,2-Diacyl-3-alpha-D-glucosyl-sn-glycerol. UDP-glucose + 1,2-Diacyl-sn-glycerol <=> UDP + 1,2-Diacyl-3-alpha-D-glucosyl-sn-glycerol (R10850, EC 2.4.1.337). Catalysed by 1,2-diacylglycerol 3-alpha-glucosyltransferase: LPST_C1035.
* alpha-Kojibiosyldiacylglycerol => Glycerophosphoglycoglycerolipid. Phosphatidylglycerol + alpha-Kojibiosyldiacylglycerol <=> 1,2-Diacyl-sn-glycerol + Glycerophosphoglycoglycerolipid (R10849, EC 2.7.8.20). Catalysed by lipoteichoic acid synthase: LPST_C1041, LPST_C2125.
* Glycerone => Glycerone phosphate. Phosphoenolpyruvate + Glycerone <=> Pyruvate + Glycerone phosphate (R01012, EC 2.7.1.121). Catalysed by phosphoenolpyruvate---glycerone phosphotransferase subunit DhaK: dak1B (LPST_C0135); phosphoenolpyruvate---glycerone phosphotransferase subunit DhaL: dak2 (LPST_C0136); phosphoenolpyruvate---glycerone phosphotransferase subunit DhaM: LPST_C0137.
* D-Glycerate => 2-Phospho-D-glycerate. D-Glycerate + ATP <=> 2-Phospho-D-glycerate + ADP (R08572, EC 2.7.1.165). Catalysed by glycerate 2-kinase: glyK (LPST_C2689).
* 3-Hydroxypropanal => Propane-1,3-diol. Propane-1,3-diol + NAD+ <=> 3-Hydroxypropanal + NADH + H+ (R03119, EC 1.1.1.202). Catalysed by 1,3-propanediol dehydrogenase: dhaT (LPST_C2511).
* Acyl-[acyl-carrier protein] => Acyl phosphate. Acyl-[acyl-carrier protein] + Orthophosphate <=> Acyl phosphate + Acyl-carrier protein (R12240, EC 2.3.1.274). Catalysed by phosphate acyltransferase: plsX (LPST_C1293).

Name of this pathway: Glycerolipid metabolism - Lactiplantibacillus plantarum ST-III
KEGG pathway lps00561
Class: Metabolism > Lipid metabolism
